Glycerophospholipid metabolism - Synechococcus sp. CC9902
KEGG pathway sye00564
Organism: Synechococcus sp. CC9902 (Prokaryotes > Bacteria > Cyanobacteriota > Synechococcus)
Projected from a reference pathway through KEGG orthologs, so not all of it need apply to this organism.
Class: Metabolism > Lipid metabolism

## Reactions
  Phosphatidate => CDP-diacylglycerol. CTP + Phosphatidate <=> Diphosphate + CDP-diacylglycerol (R01799, EC 2.7.7.41). Catalysed by phosphatidate cytidylyltransferase: Syncc9902_1385.
  1,2-Diacyl-sn-glycerol => Phosphatidate. ATP + 1,2-Diacyl-sn-glycerol <=> ADP + Phosphatidate (R02240, EC 2.7.1.107). Catalysed by diacylglycerol kinase (ATP): Syncc9902_2127.
  1-Acyl-sn-glycerol 3-phosphate => Phosphatidate. Phosphatidate + CoA <=> 1-Acyl-sn-glycerol 3-phosphate + Acyl-CoA (R02241, EC 2.3.1.51). Catalysed by 1-acyl-sn-glycerol-3-phosphate acyltransferase: Syncc9902_0304.
  sn-Glycerol 3-phosphate <=> Glycerone phosphate. sn-Glycerol 3-phosphate + FAD <=> Glycerone phosphate + FADH2 (R00848, EC 1.1.5.3). Catalysed by glycerol-3-phosphate dehydrogenase: Syncc9902_1836.
  sn-Glycerol 3-phosphate => 1-Acyl-sn-glycerol 3-phosphate. Acyl phosphate + sn-Glycerol 3-phosphate <=> 1-Acyl-sn-glycerol 3-phosphate + Orthophosphate (R12241, EC 2.3.1.275). Catalysed by acyl phosphate:glycerol-3-phosphate acyltransferase: Syncc9902_0572.
  CDP-diacylglycerol => Phosphatidylglycerophosphate. CDP-diacylglycerol + sn-Glycerol 3-phosphate <=> CMP + Phosphatidylglycerophosphate (R01801, EC 2.7.8.5). Catalysed by CDP-diacylglycerol---glycerol-3-phosphate 3-phosphatidyltransferase: Syncc9902_0775.
